One subsystem of miBC2022_Adlercreutzia_aquisgranensis_DSM108611-draft (thh32/MiMiC2), a genome-scale metabolic model of an organism or community that the file does not name: 3 reactions and 1 gene.

- ATP + Pantetheine -> H+ + ADP + Phosphopantetheine in the cytosol. ATP:pantothenate 4'-phosphotransferase (EC 2.7.1.33), encoded by NODE_3_length_224018_cov_390.624977_168033_168785.
- ATP + N-Pantothenoylcysteine -> H+ + ADP + (R)-4'-Phosphopantothenoyl-L-cysteine in the cytosol. ATP:pantothenate 4'-phosphotransferase (EC 2.7.1.33), encoded by NODE_3_length_224018_cov_390.624977_168033_168785.
- ATP + PAN -> H+ + ADP + 4-phosphopantothenate in the cytosol. ATP:pantothenate 4'-phosphotransferase (EC 2.7.1.33), encoded by NODE_3_length_224018_cov_390.624977_168033_168785.

Subsystem: phosphopantothenate biosynthesis II